One subsystem of Path2Models BMID000000142318, a genome-scale metabolic model of Staphylococcus lugdunensis (strain N920143): 3 reactions and 3 genes.
The model assigns no subsystems; reactions are grouped by the KEGG pathway of their KEGG reaction, so a group may be only a fragment of its pathway. Arrows are two-way because the pipeline did not curate directions.

reaction | equation | compartment | EC | gene rule | PMID
ATP:D-glucose 6-phosphotransferase | H(+) + beta-D-glucose 6-phosphate(2-) + ADP <=> ATP + D-glucopyranose | intracellular | 2.7.1.1, 2.7.1.2 | SLUG_13640 | -
1D-myo-Inositol 3-phosphate phosphohydrolase | H2O + 1D-myo-inositol 3-phosphate(2-) <=> myo-inositol + phosphate | intracellular | 3.1.3.25 | SLUG_17630 | -
alpha-D-Glucose 1-phosphate 1,6-phosphomutase | beta-D-glucose 6-phosphate(2-) <=> alpha-D-glucose 1-phosphate(2-) | intracellular | 5.4.2.2, 5.4.2.5 | SLUG_05090 | -

Genes: SLUG_13640, SLUG_17630, SLUG_05090

Subsystem: Streptomycin biosynthesis